Mycobacterium_fortuitum_subsp_fortuitum_DSM_46621 (opencobra/cobratoolbox), a genome-scale metabolic model of Mycolicibacterium fortuitum: subsystems with one or two reactions

Polycyclic aromatic hydrocarbon degradation
- 1-Hydroxy-2-naphthoate + 2 H+ + NADH + O2 <=> 1,2-Naphthalenediol + CO2 + H2O + NAD+ in the cytosol. Salicylate hydroxylase (EC 1.14.13.1), encoded by g.25575.CDS.2673 or g.25575.CDS.3243 or g.25575.CDS.4678.
- H+ + NADH + O2 + Salicylic acid, o-Hydroxybenzoic acid <=> Catechol + CO2 + H2O + NAD+ in the cytosol. salicylate,NADH:oxygen oxidoreductase (1-hydroxylating, decarboxylating), encoded by g.25575.CDS.2673 or g.25575.CDS.4678 or g.25575.CDS.3243.

Bile acid metabolism
- Cholate [extracellular space] + NAD+ [cytosol] <=> 3-Dehydrocholate [extracellular space] + H+ [cytosol] + NADH [cytosol]. 3-alpha hydroxysteroid dehydrogenase, NAD+ dependent, cholate specific, encoded by 1214102.3.peg.310 or 1214102.3.peg.4679.
- chenodeoxycholate [extracellular space] + NAD+ [cytosol] <=> 3-Dehydrochenodeoxycholate [extracellular space] + H+ [cytosol] + NADH [cytosol]. 3-alpha hydroxysteroid dehydrogenase, NAD+ dependent, chenodeoxycholate specific, encoded by 1214102.3.peg.310 or 1214102.3.peg.4679.

Benzoate degradation
- 2-Carboxy-2,5-dihydro-5-oxofuran-2-acetate + H+ => 5-Oxo-4,5-dihydrofuran-2-acetate + CO2 in the cytosol. 4-carboxymuconolactone decarboxylase (EC 4.1.1.44), encoded by g.25575.CDS.1761 or g.25575.CDS.1208 or g.25575.CDS.1242 or g.25575.CDS.685.
- 5-Oxo-4,5-dihydrofuran-2-acetate + H2O => 3-Oxoadipate + H+ in the cytosol. 3-oxoadipate enol-lactone hydrolase (EC 3.1.1.24), encoded by g.25575.CDS.2680 or g.25575.CDS.1875 or g.25575.CDS.3415.

Others
- NG,NG-Dimethyl-L-arginine + H2O <=> L-citrulline + Dimethylamine in the cytosol. NG,NG-Dimethyl-L-arginine dimethylamidohydrolase, encoded by g.25575.CDS.4313.
- H2O + Peptide-L-methionine + Oxidized thioredoxin <=> Peptide-L-methionine (R)-S-oxide + Reduced thioredoxin in the cytosol. Peptide-methionine thioredoxin-disulfide S-oxidoreductase, encoded by g.25575.CDS.2462.

Nucleotide sugar metabolism
- dTTP + D-Glucose 1-phosphate + H+ => dTDP-glucose(2-) + Diphosphate in the cytosol. Glucose-1-Phosphate Thymidylyltransferase (EC 2.7.7.24), encoded by g.25575.CDS.3575.
- dTDP-glucose(2-) => dTDP-4-dehydro-6-deoxy-alpha-D-glucose(2-) + H2O in the cytosol. DTDPglucose 4, 6-Dehydratase (EC 4.2.1.46), encoded by g.25575.CDS.4924.

tRNA Charging
- L-Glutamyl-tRNA(Glu) + H+ + NADPH => L-Glutamate 1-semialdehyde + NADP+ + tRNA (Glu) in the cytosol. glutamyl-tRNA reductase (EC 1.2.1.70), encoded by g.25575.CDS.1730.
- ATP + L-glutamate(1-) + tRNA (Glu) => AMP + L-Glutamyl-tRNA(Glu) + Diphosphate in the cytosol. Glutamyl-tRNA synthetase (EC 6.1.1, 6.1.1.17, 6.1.1.24), encoded by g.25575.CDS.1345.

Tetrahydrobiopterin metabolism
- GTP + H2O => 7,8-dihydroneopterin 3-triphosphate(4-) + Formate + H+ in the cytosol. GTP Cyclohydrolase I (EC 3.5.4.16), encoded by 1214102.3.peg.5883.
- 4a-hydroxytetrahydrobiopterin => 6,7-dihydrobiopterin + H2O in the cytosol. Tetrahydrobiopterin-4A-Carbinolamine Dehydratase, encoded by g.25575.CDS.4773 or g.25575.CDS.1475.

Biosynthesis of siderophore group nonribosomal peptides
- H2O + Isochorismate => 2,3-Dihydro-2,3-dihydroxybenzoate + pyruvate in the cytosol. isochorismatase (EC 3.3.2.1), encoded by g.25575.CDS.5933 or g.25575.CDS.4039 or g.25575.CDS.2896 or g.25575.CDS.4841.

Taurine and hypotaurine metabolism
- L-cysteate(1-) + H+ => CO2 + Taurine in the cytosol. 3-Sulfoalanine Carboxy-Lyase (EC 4.1.1.15, 4.1.1.29), encoded by g.25575.CDS.5273.

Methane metabolism
- Reduced coenzyme F420 + 5,10-Methylenetetrahydromethanopterin <=> Coenzyme F420 + 5-Methyl-5,6,7,8-tetrahydromethanopterin in the cytosol. 5,10-Methylenetetrahydromethanopterin:coenzyme-F420 oxidoreductase, encoded by g.25575.CDS.223.

Squalene and cholesterol synthesis
- ATP + (R)-mevalonate => (R)-5-phosphonatomevalonate(3-) + ADP + H+ in the cytosol. Mevalonate Kinase (ATP) Cytosol, encoded by g.25575.CDS.386.

O-Glycan degradation
- GT1b + H2O => N-acetylneuraminate + GD1b in the cytosol. Sialidase, Cytosol (Neu2), encoded by g.25575.CDS.3751.

Vitamin A metabolism
- NAD+ + All-trans-Retinol <=> H+ + NADH + All-trans-Retinal in the cytosol. Retinol Dehydrogenase (All-Trans) (EC 1.1.1.1, 1.1.1.105), encoded by g.25575.CDS.4726 or g.25575.CDS.327 or g.25575.CDS.508 or g.25575.CDS.3131 or g.25575.CDS.280 or g.25575.CDS.1100 or g.25575.CDS.5086 or g.25575.CDS.2960 or g.25575.CDS.2424 or g.25575.CDS.1302 or g.25575.CDS.1018 or g.25575.CDS.194 or g.25575.CDS.372 or g.25575.CDS.5985 or g.25575.CDS.5038 or g.25575.CDS.938 or g.25575.CDS.74 or g.25575.CDS.5843.

Bile acid synthesis
- choloyl-CoA(4-) + H2O => Cholate + CoA + H+ in the cytosol. Palmitoyl Coenzyme A Hydrolase, encoded by g.25575.CDS.5795.
- NAD+ + 5beta-cholestane-3alpha,7alpha,26-triol <=> H+ + NADH + 3alpha,7alpha-dihydroxy-5beta-cholestan-26-al in the cytosol. Alcohol Dehydrogenase Bile Acid Biosynthesis, encoded by g.25575.CDS.5985 or g.25575.CDS.5038 or g.25575.CDS.938 or g.25575.CDS.74 or g.25575.CDS.5843 or g.25575.CDS.1100 or g.25575.CDS.5086 or g.25575.CDS.2960 or g.25575.CDS.2424 or g.25575.CDS.1302 or g.25575.CDS.372 or g.25575.CDS.194 or g.25575.CDS.1018 or g.25575.CDS.327 or g.25575.CDS.508 or g.25575.CDS.3131 or g.25575.CDS.280 or g.25575.CDS.4726.

Selenoamino acid metabolism
- H2O + Se-Adenosylselenohomocysteine => Adenosine + Selenohomocysteine in the cytosol. Se-Adenosylselenohomocysteine Hydrolase (EC 3.3.1.1), encoded by g.25575.CDS.5933 or g.25575.CDS.4039 or g.25575.CDS.2896 or g.25575.CDS.4841.
- Selenohomocysteine + L-serine => H2O + Selenocystathionine in the cytosol. Selanocystathionine Beta-Synthase (EC 4.2.1.22), encoded by g.25575.CDS.5640.

Steroid metabolism
- 3beta-hydroxyandrost-5-en-17-one 3-sulfate(1-) + H2O => 3beta-hydroxyandrost-5-en-17-one + H+ + sulfate in the cytosol. Steryl-Sulfatase (EC 3.1.6.2), encoded by g.25575.CDS.300.

Plant polysaccharide degradation
- H2O + Sucrose => D-Fructose + D-glucose in the cytosol. sucrose hydrolyzing enzyme (EC 2.4.1.10, 2.4.1.4, 2.4.1.9), encoded by g.25575.CDS.1884.

CoA catabolism
- N-[(R)-pantothenoyl]-L-cysteinate + ATP <=> N-((R)-4-Phosphopantothenoyl)-L-cysteine + ADP + H+ in the cytosol. ATP:Pantothenate 4-Phosphotransferase (EC 2.7.1.33), encoded by g.25575.CDS.1366 or g.25575.CDS.3163.